Path2Models BMID000000141014: Lysine biosynthesis
Organism: Enterobacter asburiae (strain LF7a)
15 reactions and 18 genes.
The model assigns no subsystems; reactions are grouped by the KEGG pathway of their KEGG reaction, so a group may be only a fragment of its pathway. Arrows are two-way because the pipeline did not curate directions.

1. ATP:L-aspartate 4-phosphotransferase, EC 2.7.2.4
   ATP + L-aspartate(1-) <-> 4-phosphonato-L-aspartic acid(2-) + ADP  (intracellular)
   Genes: Entas_0251 or Entas_0611 or Entas_4329

2. L-Aspartate-4-semialdehyde:NADP+ oxidoreductase (phosphorylating), EC 1.2.1.11
   H(+) + 4-phosphonato-L-aspartic acid(2-) + NADPH <-> L-aspartate 4-semialdehyde + NADP(+) + phosphate  (intracellular)
   Genes: Entas_4131

3. L-Homoserine:NAD+ oxidoreductase, EC 1.1.1.3
   H(+) + NADH(2-) + L-aspartate 4-semialdehyde <-> L-homoserine zwitterion + NAD(+)  (intracellular)
   Genes: Entas_0611 or Entas_4329

4. L-homoserine:NADP+ oxidoreductase, EC 1.1.1.3
   H(+) + L-aspartate 4-semialdehyde + NADPH <-> L-homoserine zwitterion + NADP(+)  (intracellular)
   Genes: Entas_0611 or Entas_4329

5. 2,3,4,5-Tetrahydrodipicolinate:NADP+ oxidoreductase, EC 1.3.1.26
   H(+) + NADPH + (S)-2,3-dihydrodipicolinate <-> (S)-2,3,4,5-tetrahydrodipicolinate(2-) + NADP(+)  (intracellular)
   Genes: Entas_0638

6. 2,3,4,5-Tetrahydrodipicolinate:NAD+ oxidoreductase, EC 1.3.1.26
   H(+) + NADH(2-) + (S)-2,3-dihydrodipicolinate <-> (S)-2,3,4,5-tetrahydrodipicolinate(2-) + NAD(+)  (intracellular)
   Genes: Entas_0638

7. Succinyl-CoA:2,3,4,5-tetrahydropyridine-2,6-dicarboxylate N-succinyltransferase, EC 2.3.1.117
   H2O + (S)-2,3,4,5-tetrahydrodipicolinate(2-) + succinyl-CoA(5-) <-> CoA + L-2-succinylamino-6-oxoheptanedioate(3-)  (intracellular)
   Genes: Entas_0762

8. N-Succinyl-L-2,6-diaminoheptanedioate:2-oxoglutarate amino-transferase, EC 2.6.1.17
   L-2-succinylamino-6-oxoheptanedioate(3-) + L-glutamate <-> N-(3-carboxylatopropionyl)-LL-2,6-diaminopimelate(2-) + 2-oxoglutarate  (intracellular)
   Genes: Entas_4068

9. N-Succinyl-LL-2,6-diaminoheptanedioate amidohydrolase, EC 3.5.1.18
   succinate(2-) + (2S,6S)-2,6-diaminopimelic acid dizwitterion <-> N-(3-carboxylatopropionyl)-LL-2,6-diaminopimelate(2-) + H2O  (intracellular)
   Genes: Entas_3180

10. L-aspartate-4-semialdehyde hydro-lyase [adding pyruvate and cyclizing; (2S,4S)-4-hydroxy-2,3,4,5-tetrahydrodipicolinate-forming], EC 4.3.3.-, 4.3.3.7
   pyruvate + L-aspartate 4-semialdehyde <-> H(+) + H2O + (4S)-4-hydroxy-2,3,4,5-tetrahydro-(2S)-dipicolinate  (intracellular)
   Genes: Entas_0543 or Entas_1529 or Entas_2144 or Entas_2254 or Entas_3187

11. UDP-N-acetylmuramoyl-L-alanyl-D-glutamyl-meso-2,6-diaminoheptanedioate:D-alanyl-D-alanine ligase(ADP-forming), EC 6.3.2.10, 6.3.2.15
   H(+) + UDP-N-acetylmuramoyl-L-alanyl-D-glutamyl-6-carboxy-L-lysyl-D-alanyl-D-alanine + ADP + phosphate <-> UDP-N-acetylmuramoyl-L-alanyl-D-gamma-glutamyl-meso-2,6-diaminoheptanedioate(4-) + ATP + D-alanyl-D-alanine  (intracellular)
   Genes: Entas_0686

12. UDP-N-acetylmuramoyl-L-alanyl-D-glutamate:(L)-meso-2,6-diaminoheptanedioate gamma-ligase (ADP-forming), EC 6.3.2.13
   H(+) + UDP-N-acetylmuramoyl-L-alanyl-D-gamma-glutamyl-meso-2,6-diaminoheptanedioate(4-) + ADP + phosphate <-> ATP + meso-2,6-diaminopimelic acid dizwitterion + UDP-N-acetylmuramoyl-L-alanyl-D-glutamate(4-)  (intracellular)
   Genes: Entas_0685

13. LL-2,6-Diaminoheptanedioate 2-epimerase, EC 5.1.1.7
   (2S,6S)-2,6-diaminopimelic acid dizwitterion <-> meso-2,6-diaminopimelic acid dizwitterion  (intracellular)
   Genes: Entas_4266

14. meso-2,6-diaminoheptanedioate carboxy-lyase (L-lysine-forming), EC 4.1.1.20
   H(+) + meso-2,6-diaminopimelic acid dizwitterion <-> CO(2) + L-lysinium(1+)  (intracellular)
   Genes: Entas_3531

15. 2-Hydroxybutane-1,2,4-tricarboxylate hydro-lyase, EC 4.2.1.114, 4.2.1.36, 4.2.1.79
   H2O + but-1-ene-1,2,4-tricarboxylate <-> (2R)-homocitrate  (intracellular)
   Genes: Entas_2363